682147.3 (emmamglass/Gardnerella_Pangenome): Valine, leucine and isoleucine degradation
Organism: Gardnerella vaginalis AMD
4 reactions and 3 genes.
The model file names no subsystems; reactions are grouped by the subsystem or pathway that their identifiers have in BiGG, VMH, KEGG or MetaCyc, so a group may be only a fragment of its pathway.
Gene identifiers with a prefix, such as gvh:HMPREF9231_0304, appear to be sequence matches in KEGG and can belong to other species.

reaction | equation | compartment | EC | gene rule | PMID
Propionyl-Coa Carboxylase | Propionyl-CoA + ATP + H2CO3 => D-methylmalonyl-CoA + ADP + Phosphate + H+ | cytosol | 6.4.1.3 | gvh:HMPREF9231_0304 or gva:HMPREF0424_1199 | -
Valine Transaminase | 2-Oxoglutarate + L-Valine <=> L-Glutamate + 3-Methyl-2-oxobutanoate | cytosol | 2.6.1.42, 2.6.1.6 | gva:HMPREF0424_0858 | -
Isoleucine Transaminase | 2-Oxoglutarate + L-Isoleucine <=> 3MOP + L-Glutamate | cytosol | 2.6.1.42 | gva:HMPREF0424_0858 | -
BRANCHED-CHAINAMINOTRANSFERLEU-RXN | 2-Oxoglutarate + L-Leucine <=> 4MOP + L-Glutamate | cytosol | 2.6.1.42, 2.6.1.6, 2.6.1.67 | gva:HMPREF0424_0858 | -